AGORA2 Helicobacter pylori XZ274: Vitamin B2 metabolism
Organism: Helicobacter pylori XZ274
11 reactions and 11 genes.
Reactions are grouped by the subsystem they have in other AGORA2 strains.

reaction | equation | compartment | EC | gene rule | PMID
DB4PS: 3,4-Dihydroxy-2-butanone-4-phosphate synthase | D-ribulose 5-phosphate(2-) => 3,4-dihydroxy-2-butanone 4-phosphate + Formate + H+ | cytoplasm | 4.1.99.12 | 1127122.3.638_6.peg | -
RBFSa: riboflavin synthase | 4-(1-D-Ribitylamino)-5-aminouracil + 3,4-dihydroxy-2-butanone 4-phosphate => 6,7-Dimethyl-8-(1-D-ribityl)lumazine + 2 H2O + phosphate | cytoplasm | 2.5.1.9 | 1127122.3."2_8.peg or 1127122.3.3_8".peg | -
RBFSb: riboflavin synthase | 2 6,7-Dimethyl-8-(1-D-ribityl)lumazine => 4-(1-D-Ribitylamino)-5-aminouracil + Riboflavin | cytoplasm | 2.5.1.9 | 1127122.3.1768_10.peg | -
RBFK: Riboflavin Kinase | ATP + Riboflavin => ADP + FMN + H+ | cytoplasm | 2.7.1.26 | 1127122.3.435_17_19.peg | -
FMNAT: FMN Adenylyltransferase | ATP + FMN + H+ => FAD + Diphosphate | cytoplasm | 2.7.7.2 | 1127122.3.435_17_19.peg | -
DHPPDA2: diaminohydroxyphosphoribosylaminopryrimidine deaminase (25drapp) | 2,5-Diamino-6-(ribosylamino)-4-(3H)-pyrimidinone 5-phosphate + H2O + H+ => 5-Amino-6-(5-phosphoribosylamino)uracil + Ammonium | cytoplasm | 3.5.4.26 | 1127122.3.1673_2_5.peg | -
APRAUR: 5-amino-6-(5-phosphoribosylamino)uracil reductase | 5-Amino-6-(5-phosphoribosylamino)uracil + H+ + NADPH => 5-Amino-6-(5-phosphoribitylamino)uracil + NADP+ | cytoplasm | 1.1.1.193 | 1127122.3.1673_2_5.peg | -
FERO: Ferroxidase | 4 Fe2+ + 4 H+ + O2 => 4 Fe3+ + 2 H2O | cytoplasm | 1.16.3.1 | MWE_RS01375 | -
GTPCII: GTP cyclohydrolase II | GTP + 3 H2O => 2,5-Diamino-6-hydroxy-4-(5-phosphoribosylamino)-pyrimidine + Formate + 2 H+ + Diphosphate | cytoplasm | 3.5.4.25 | 1127122.3."638_6.peg or 1127122.3.641".peg | -
DHPPDA: diaminohydroxyphosphoribosylaminopyrimidine deaminase | 2,5-Diamino-6-hydroxy-4-(5-phosphoribosylamino)-pyrimidine + H2O + H+ => 5-Amino-6-(5-phosphoribosylamino)uracil + Ammonium | cytoplasm | 3.5.4.26 | MWE_RS07465 and MWE_RS07465 | -
GTPDPK: GTP diphosphokinase | ATP + GTP => AMP + Guanosine 3-diphosphate 5-triphosphate + H+ | cytoplasm | 2.7.6.5 | MWE_RS02960 | -

Genes: 1127122.3.1673_2_5.peg, 1127122.3.638_6.peg, MWE_RS07465, MWE_RS01375, 1127122.3.435_17_19.peg, 1127122.3."638_6.peg, 1127122.3.641".peg, MWE_RS02960, 1127122.3."2_8.peg, 1127122.3.3_8".peg, 1127122.3.1768_10.peg